Lactobacillus_SEED_model (SizheQiu/LbPtEPS): Streptomycin biosynthesis
Organism: an organism or community that the file does not name
4 reactions and 5 genes.
The model file names no subsystems; reactions are grouped by the subsystem or pathway that their identifiers have in BiGG, VMH, KEGG or MetaCyc, so a group may be only a fragment of its pathway.

1. dTDPglucose 4,6-hydro-lyase, EC 4.2.1.46
   dTDPglucose -> H2O + dTDP-4-oxo-6-deoxy-D-glucose  (cytosol_0)
   Genes: 1_950

2. 1D myo Inositol 3 phosphate phosphohydrolase, EC 3.1.3.25
   H2O + Inositol 3-phosphate -> Phosphate + L-Inositol  (cytosol_0)
   Genes: 1_1824

3. ATP:streptomycin 6-phosphotransferase, EC 2.7.1.72
   ATP + Streptomycin <-> ADP + Streptomycin 6-phosphate  (cytosol_0)
   Genes: 1_1071 or 1_808

4. ATP:D-glucose 6-phosphotransferase, EC 2.7.1.1, 2.7.1.2
   ATP + D-Glucose <-> ADP + H+ + D-glucose-6-phosphate  (cytosol_0)
   Genes: 1_1345